One subsystem of XR_SR (itsamit/BovineGut), a genome-scale metabolic model of an organism or community that the file does not name: 10 reactions and 11 genes.
The model file names no subsystems; reactions are grouped by the subsystem or pathway that their identifiers have in BiGG, VMH, KEGG or MetaCyc, so a group may be only a fragment of its pathway.

reaction | equation | compartment | EC | gene rule | PMID
N-Acetyl-beta-alanine amidohydrolase | N-Acetyl-beta-alanine + H2O ⇌ beta-Alanine + Acetate | c0sr | 3.5.1.21 | fig|6666666.1104745.peg.1446 | -
beta alanine 2 oxoglutarate aminotransferase | 2-Oxoglutarate + beta-Alanine ⇌ L-Glutamate + 3-Oxopropanoate | c0sr | 2.6.1.19, 2.6.1.55 | fig|6666666.1104745.peg.1816 | -
Pantoate beta alanine ligase AMP forming | ATP + beta-Alanine + Pantoate ⇌ PPi + AMP + 2 H+ + PAN | c0sr | 6.3.2.1 | fig|6666666.1104745.peg.1853 | -
3-Hydroxypropionyl-CoA hydro-lyase | 3-Hydroxypropanoyl-CoA ⇌ Acrylyl-CoA + H2O | c0sr | 4.2.1.116, 4.2.1.17 | fig|6666666.1104745.peg.365 | -
beta alanyl CoA ammonia lyase acryloyl CoA forming | beta-Alanyl-CoA ⇌ NH3 + Acrylyl-CoA | c0sr | 4.3.1.6 | fig|6666666.1104745.peg.2880 | -
L aspartate 1 carboxy lyase beta alanine forming | L-Aspartate + H+ → CO2 + beta-Alanine | c0sr | 4.1.1.11, 4.1.1.15 | fig|6666666.1104745.peg.1854 or fig|6666666.1104745.peg.1553 or fig|6666666.1104745.peg.694 | -
beta alanyl CoA ammonia lyase acryloyl CoA forming | beta-Alanyl-CoA ⇌ Acrylyl-CoA + NH3 | c0pr | 4.3.1.6 | fig|6666666.670881.peg.2503 | -
L aspartate 1 carboxy lyase beta alanine forming | L-Aspartate + H+ → CO2 + beta-Alanine | c0pr | 4.1.1.11, 4.1.1.15 | fig|6666666.670881.peg.2568 | -
Pantoate beta alanine ligase AMP forming | ATP + beta-Alanine + Pantoate → PPi + AMP + 2 H+ + PAN | c0pr | 6.3.2.1 | fig|6666666.670881.peg.2567 | -
beta-alanine:2-oxoglutarate aminotransferase | 2-Oxoglutarate + beta-Alanine ⇌ L-Glutamate + 3-Oxopropanoate | c0pr | 2.6.1.19, 2.6.1.55 | - | -

Genes: fig|6666666.1104745.peg.1446, fig|6666666.1104745.peg.365, fig|6666666.1104745.peg.1816, fig|6666666.1104745.peg.2880, fig|6666666.1104745.peg.1854, fig|6666666.1104745.peg.1553, fig|6666666.1104745.peg.694, fig|6666666.1104745.peg.1853, fig|6666666.670881.peg.2503, fig|6666666.670881.peg.2568, fig|6666666.670881.peg.2567

Subsystem: beta-Alanine metabolism